Lactobacillus ruminis ATCC 27782 (Tjmoutinho/Lactobacillus): Folate biosynthesis
Organism: Ligilactobacillus ruminis ATCC 27782
5 reactions and 3 genes.
The model file names no subsystems; reactions are grouped by the subsystem or pathway that their identifiers have in BiGG, VMH, KEGG or MetaCyc, so a group may be only a fragment of its pathway.

- ABEE + 2-Amino-4-hydroxy-6-hydroxymethyl-7-8-dihydropteridinediphosphate → PPi + H+ + Dihydropteroate in the cytosol. 2-amino-4-hydroxy-6-hydroxymethyl-7,8-dihydropteridine-diphosphate:4-aminobenzoate 2-amino-4-hydroxydihydropteridine-6-methenyltransferase (EC 2.5.1.15), encoded by 1069534_._5_._peg_._2030.
- ABEE + 6-hydroxymethyl dihydropterin ⇌ H2O + Dihydropteroate in the cytosol. 2-amino-4-hydroxy-6-hydroxymethyl-7,8-dihydropteridine:4-aminobenzoate 2-amino-4-hydroxydihydropteridine-6-methenyltransferase (EC 2.5.1.15), encoded by 1069534_._5_._peg_._2030.
- ATP + L-Glutamate + Dihydropteroate → ADP + Phosphate + H+ + Dihydrofolate in the cytosol. 7,8-dihydropteroate:L-glutamate ligase (ADP-forming) (EC 6.3.2.12, 6.3.2.17), encoded by 1069534_._5_._peg_._1414 and 1069534_._5_._peg_._1414.
- L-Glutamine + Chorismate ⇌ L-Glutamate + ADC in the cytosol. chorismate:L-glutamine aminotransferase (EC 2.6.1.85), encoded by 1069534_._5_._peg_._872.
- ATP + L-Glutamate + Tetrahydrofolate → ADP + Phosphate + H+ + THF-L-glutamate in the cytosol. Tetrahydrofolate:L-glutamate gamma-ligase (ADP-forming) (EC 6.3.2.17), encoded by 1069534_._5_._peg_._1414 and 1069534_._5_._peg_._1414.